Path2Models BMID000000141218: Chlorocyclohexane and chlorobenzene degradation
Organism: Burkholderia cenocepacia (strain AU 1054)
21 reactions and 29 genes.
The model assigns no subsystems; reactions are grouped by the KEGG pathway of their KEGG reaction, so a group may be only a fragment of its pathway. Arrows are two-way because the pipeline did not curate directions.

1. 4-carboxymethylenebut-2-en-4-olide lactonohydrolase, EC 3.1.1.45
   H2O + trans-dienelactone <=> H(+) + maleylacetate  (intracellular)
   Genes: Bcen_2831 or Bcen_4491 or Bcen_5485 or Bcen_5840 or MetaCyc_GHKX_5562_MONOMER or MetaCyc_GHKX_5918_MONOMER or MetaCyc_GHKX_4566_MONOMER or MetaCyc_GHKX_2897_MONOMER
   KEGG R06838

2. 4-Carboxymethylenebut-2-en-4-olide lactonohydrolase, EC 3.1.1.45
   H2O + 4-carboxylatomethylenebut-2-en-4-olide <=> H(+) + maleylacetate  (intracellular)
   Genes: Bcen_2831 or Bcen_4491 or Bcen_5485 or Bcen_5840 or MetaCyc_GHKX_5562_MONOMER or MetaCyc_GHKX_5918_MONOMER or MetaCyc_GHKX_4566_MONOMER or MetaCyc_GHKX_2897_MONOMER
   KEGG R03893

3. catechol:oxygen 1,2-oxidoreductase, EC 1.13.11.1
   2 H(+) + 2-chloro-cis,cis-muconate(2-) <=> 3-chlorocatechol + dioxygen  (intracellular)
   Genes: Bcen_1307 or Bcen_4594
   KEGG R06839

4. catechol:oxygen 1,2-oxidoreductase, EC 1.13.11.1
   H(+) + 2,3,5-trichloro-cis,cis-muconate(2-) <=> dioxygen + 3,4,6-trichlorocatechol  (intracellular)
   Genes: Bcen_1307 or Bcen_4594
   KEGG R06833

5. benzene,NADH:oxygene 1,2-oxidoreductase, EC 1.14.12.3
   H(+) + NADH(2-) + benzene + dioxygen <=> cis-1,2-dihydrobenzene-1,2-diol + NAD(+)  (intracellular)
   Genes: Bcen_2069 or Bcen_2070 or Bcen_3656 or Bcen_3668 or Bcen_4585 or Bcen_4586
   KEGG R03543

6. R05446, EC 1.14.13.-
   H2O + Cl(-) + 5-chlorohydroxyquinol + 2 NAD(+) <=> H(+) + 2 NADH(2-) + 2,5-dichloro-p-quinol + dioxygen  (intracellular)
   Genes: Bcen_2069 or Bcen_3668 or Bcen_4585
   KEGG R05446

7. 2,4-dichlorophenoxyacetate alpha-ketoglutarate dioxygenase, EC 1.14.11.-
   CO(2) + H2O + succinate(2-) + 2,4-dichlorophenol + glyoxylate <=> 2-oxoglutarate + dioxygen + (2,4-dichlorophenoxy)acetate  (intracellular)
   Genes: Bcen_6394
   KEGG R05419

8. R05493, EC 1.14.11.-
   dioxygen + 2 (4-chlorophenoxy)acetate <=> 2 4-chlorophenol + 2 glyoxylate  (intracellular)
   Genes: Bcen_6394
   KEGG R05493

9. R04258, EC 1.13.11.1
   2 H(+) + 3-chloro-cis,cis-muconate(2-) <=> 4-chlorocatechol + dioxygen  (intracellular)
   Genes: Bcen_1307 or Bcen_4594 or MetaCyc_GHKX_1342_MONOMER
   KEGG R04258

10. tetrachlorocatechol:oxygen 1,2-oxidoreductase, EC 1.13.11.1
   H(+) + tetrachloro-cis,cis-muconate(2-) <=> dioxygen + tetrachlorocatechol  (intracellular)
   Genes: Bcen_1307 or Bcen_4594
   KEGG R09134

11. 1,3,4,6-tetrachloro-1,4-cyclohexadiene chlorohydrolase, EC 3.8.1.5
   H2O + (3R,6R)-1,3,4,6-tetrachlorocyclohexa-1,4-diene <=> H(+) + 2,4,5-trichlorocyclohexa-2,5-dien-1-ol + Cl(-)  (intracellular)
   Genes: Bcen_4184
   KEGG R05369

12. R05370, EC 3.8.1.5
   H2O + 2,4,5-trichlorocyclohexa-2,5-dien-1-ol <=> H(+) + Cl(-) + 2,5-dichloro-2,5-cyclohexadiene-1,4-diol  (intracellular)
   Genes: Bcen_4184
   KEGG R05370

13. Chloroacetic acid halidohydrolase, EC 3.8.1.10, 3.8.1.2, 3.8.1.3, 3.8.1.9
   H(+) + glycolate + Cl(-) <=> chloroacetate + H2O  (intracellular)
   Genes: Bcen_2350 or Bcen_2588 or Bcen_4315 or Bcen_6026 or Bcen_6447 or MetaCyc_GHKX_6545_MONOMER or MetaCyc_GHKX_4389_MONOMER or MetaCyc_GHKX_6120_MONOMER
   KEGG R05287

14. beta-hexachlorocyclohexane halidohydrolase, EC 3.8.1.5
   H2O + beta-hexachlorocyclohexane <=> H(+) + Cl(-) + beta-2,3,4,5,6-Pentachlorocyclohexanol  (intracellular)
   Genes: Bcen_4184
   KEGG R07669

15. beta-2,3,4,5,6-Pentachlorocyclohexanol halidohydrolase, EC 3.8.1.5
   H2O + beta-2,3,4,5,6-Pentachlorocyclohexanol <=> H(+) + Cl(-) + beta-2,3,5,6-Tetrachloro-1,4-cyclohexanediol  (intracellular)
   Genes: Bcen_4184
   KEGG R07670

16. R05390, EC 5.5.1.1
   H(+) + 3-chloro-cis,cis-muconate(2-) <=> CO(2) + Cl(-) + protoanemonin  (intracellular)
   Genes: Bcen_4593
   KEGG R05390

17. Protoanemonin lactonohydrolase, EC 3.1.1.45
   H2O + protoanemonin <=> H(+) + cis-Acetylacrylate  (intracellular)
   Genes: Bcen_2831 or Bcen_4491 or Bcen_5485 or Bcen_5840
   KEGG R05510

18. 4-carboxymethylenebut-2-en-4-olide lactonohydrolase, EC 3.1.1.45
   H2O + 2,5-dichloro-trans-dienelactone <=> H(+) + 2,5-dichloro-4-oxohex-2-enedioate(2-)  (intracellular)
   Genes: Bcen_2831 or Bcen_4491 or Bcen_5485 or Bcen_5840
   KEGG R06835

19. R05511, EC 3.1.1.45
   H2O + cis-2-chloro-4-carboxylatomethylenebut-2-en-1,4-olide <=> H(+) + 2-chloromaleylacetate  (intracellular)
   Genes: Bcen_2831 or Bcen_4491 or Bcen_5485 or Bcen_5840
   KEGG R05511

20. 2,3,5-trichlorodienelactone lactonohydrolase, EC 3.1.1.45
   H2O + 2,3,5-Trichlorodienelactone <=> H(+) + 2,3,5-trichloromaleylacetic acid  (intracellular)
   Genes: Bcen_2831 or Bcen_4491 or Bcen_5485 or Bcen_5840
   KEGG R09136

21. 2-Chloro-2,5-dihydro-5-oxofuran-2-acetate lyase (decyclizing), EC 5.5.1.7
   H(+) + 3-chloro-cis,cis-muconate(2-) <=> (2-chloro-5-oxo-2,5-dihydro-2-furyl)acetate  (intracellular)
   Genes: MetaCyc_GHKX_4668_MONOMER
   KEGG R04259